# Carbon metabolism - Amycolatopsis nalaikhensis
KEGG pathway anw01200
Organism: Amycolatopsis nalaikhensis (Prokaryotes > Bacteria > Actinomycetota > Amycolatopsis)
Genes are placed on KEGG's reference pathway by orthology. The organism may not use every step.
Only part of this genome's gene assignments is listed here.
Class: Pathway map

Glycolysis (Embden-Meyerhof pathway), glucose => pyruvate (module M00001, complete in this genome):
Step 1: alpha-D-Glucose => alpha-D-Glucose 6-phosphate. Reaction R01786 or R02189 or R09085.
Step 2: alpha-D-Glucose 6-phosphate <=> D-Fructose 6-phosphate (R13199, EC 5.3.1.9). Catalysed by glucose-6-phosphate isomerase: QP939_48310.
Step 3: D-Fructose 6-phosphate => D-Fructose 1,6-bisphosphate. Reaction R00756 or R05805.
Step 4: D-Fructose 1,6-bisphosphate <=> Glycerone phosphate + D-Glyceraldehyde 3-phosphate (R01068, EC 4.1.2.13). Catalysed by fructose-bisphosphate aldolase, class II: fbaA (QP939_14965); fructose-bisphosphate aldolase, class I: QP939_33980.
Step 5: Glycerone phosphate <=> D-Glyceraldehyde 3-phosphate. D-Glyceraldehyde 3-phosphate <=> Glycerone phosphate (R01015, EC 5.3.1.1). Catalysed by triosephosphate isomerase (TIM): tpiA (QP939_48365).
Step 6: D-Glyceraldehyde 3-phosphate <=> 3-Phospho-D-glyceroyl phosphate. D-Glyceraldehyde 3-phosphate + Orthophosphate + NAD+ <=> 3-Phospho-D-glyceroyl phosphate + NADH + H+ (R01061, EC 1.2.1.12). Catalysed by glyceraldehyde 3-phosphate dehydrogenase (phosphorylating): gap (QP939_34425), gap (QP939_48375).
Step 7: 3-Phospho-D-glyceroyl phosphate <=> 3-Phospho-D-glycerate. Reaction R01512.
Step 8: 3-Phospho-D-glycerate <=> 2-Phospho-D-glycerate. 2-Phospho-D-glycerate <=> 3-Phospho-D-glycerate (R01518, EC 5.4.2.11). Catalysed by 2,3-bisphosphoglycerate-dependent phosphoglycerate mutase: QP939_20695.
Step 9: 2-Phospho-D-glycerate <=> Phosphoenolpyruvate. 2-Phospho-D-glycerate <=> Phosphoenolpyruvate + H2O (R00658, EC 4.2.1.11). Catalysed by enolase 1/2/3: eno (QP939_11190), eno (QP939_21600), eno (QP939_30510).
Step 10: Phosphoenolpyruvate => Pyruvate. ATP + Pyruvate <=> ADP + Phosphoenolpyruvate (R00200, EC 2.7.1.40). Catalysed by pyruvate kinase: pyk (QP939_50105).

Pentose phosphate pathway, oxidative phase, glucose-6P => ribulose-5P (module M00006, complete in this genome):
Step 1: beta-D-Glucose 6-phosphate => D-Glucono-1,5-lactone 6-phosphate. beta-D-Glucose 6-phosphate + NADP+ <=> D-Glucono-1,5-lactone 6-phosphate + NADPH + H+ (R02736, EC 1.1.1.363, 1.1.1.49). Catalysed by glucose-6-phosphate 1-dehydrogenase: zwf (QP939_48315). Alternatively: beta-D-Glucose 6-phosphate + NAD+ <=> D-Glucono-1,5-lactone 6-phosphate + NADH + H+ (R10907, EC 1.1.1.363). Catalysed by glucose-6-phosphate 1-dehydrogenase: zwf.
Step 2: D-Glucono-1,5-lactone 6-phosphate => 6-Phospho-D-gluconate. D-Glucono-1,5-lactone 6-phosphate + H2O <=> 6-Phospho-D-gluconate (R02035, EC 3.1.1.31). Catalysed by 6-phosphogluconolactonase: pgl (QP939_48325); 6-phosphogluconolactonase: QP939_15285.
Step 3: 6-Phospho-D-gluconate => D-Ribulose 5-phosphate. 6-Phospho-D-gluconate + NADP+ <=> D-Ribulose 5-phosphate + CO2 + NADPH + H+ (R01528, EC 1.1.1.44). Catalysed by 6-phosphogluconate dehydrogenase: gndA (QP939_10460), gnd (QP939_13620). Alternatively: 6-Phospho-D-gluconate + NAD+ <=> D-Ribulose 5-phosphate + CO2 + NADH + H+ (R10221, EC 1.1.1.343). Catalysed by 6-phosphogluconate dehydrogenase: gndA, gnd.

Entner-Doudoroff pathway, glucose-6P => glyceraldehyde-3P + pyruvate (module M00008, complete in this genome):
Step 1: beta-D-Glucose 6-phosphate => D-Glucono-1,5-lactone 6-phosphate. Reaction R02736 (zwf), as in step 1 of module M00006.
Step 2: D-Glucono-1,5-lactone 6-phosphate => 6-Phospho-D-gluconate. Reaction R02035 (pgl, QP939_15285), as in step 2 of module M00006.
Step 3: 6-Phospho-D-gluconate => 2-Dehydro-3-deoxy-6-phospho-D-gluconate. 6-Phospho-D-gluconate <=> 2-Dehydro-3-deoxy-6-phospho-D-gluconate + H2O (R02036, EC 4.2.1.12). Catalysed by phosphogluconate dehydratase: edd (QP939_50725).
Step 4: 2-Dehydro-3-deoxy-6-phospho-D-gluconate <=> D-Glyceraldehyde 3-phosphate + Pyruvate (R05605, EC 4.1.2.14). Catalysed by 2-dehydro-3-deoxyphosphogluconate aldolase / (4S)-4-hydroxy-2-oxoglutarate aldolase: QP939_15290.

Serine biosynthesis, glycerate-3P => serine (module M00020, complete in this genome):
Step 1: 3-Phospho-D-glycerate => 3-Phosphonooxypyruvate. 3-Phospho-D-glycerate + NAD+ <=> 3-Phosphonooxypyruvate + NADH + H+ (R01513, EC 1.1.1.95). Catalysed by D-3-phosphoglycerate dehydrogenase / 2-oxoglutarate reductase: serA (QP939_02370).
Step 2: 3-Phosphonooxypyruvate => O-Phospho-L-serine. O-Phospho-L-serine + 2-Oxoglutarate <=> 3-Phosphonooxypyruvate + L-Glutamate (R04173, EC 2.6.1.52). Catalysed by phosphoserine aminotransferase: serC (QP939_18640).
Step 3: O-Phospho-L-serine => L-Serine. O-Phospho-L-serine + H2O <=> L-Serine + Orthophosphate (R00582, EC 3.1.3.3). Catalysed by phosphoserine phosphatase: serB (QP939_24005).

Formaldehyde assimilation, ribulose monophosphate pathway (module M00345, complete in this genome):
Step 1: D-Ribulose 5-phosphate + Formaldehyde <=> D-arabino-Hex-3-ulose 6-phosphate (R05338, EC 4.1.2.43). Catalysed by 3-hexulose-6-phosphate synthase: hxlA (QP939_04950), hxlA (QP939_05045).
Step 2: D-arabino-Hex-3-ulose 6-phosphate <=> D-Fructose 6-phosphate (R05339, EC 5.3.1.27). Catalysed by 6-phospho-3-hexuloisomerase: hxlB (QP939_04940).
Step 3: D-Fructose 6-phosphate => D-Fructose 1,6-bisphosphate. Reaction R00756.
Step 4: D-Fructose 1,6-bisphosphate <=> D-Glyceraldehyde 3-phosphate. Reaction R01068 (fbaA, QP939_33980), as in step 4 of module M00001.

Pentose phosphate pathway, non-oxidative phase, fructose-6P => ribose-5P (module M00007, complete in this genome):
Step 1: D-Fructose 6-phosphate + D-Glyceraldehyde 3-phosphate <=> D-Erythrose 4-phosphate + D-Xylulose 5-phosphate. Reaction R01067.
Step 2: D-Erythrose 4-phosphate + D-Fructose 6-phosphate <=> Sedoheptulose 7-phosphate + D-Glyceraldehyde 3-phosphate. Sedoheptulose 7-phosphate + D-Glyceraldehyde 3-phosphate <=> D-Erythrose 4-phosphate + D-Fructose 6-phosphate (R08575, EC 2.2.1.2). Catalysed by transaldolase: tal (QP939_34700), tal (QP939_47155), tal (QP939_48305).
Step 3: Sedoheptulose 7-phosphate + D-Glyceraldehyde 3-phosphate <=> D-Ribose 5-phosphate + D-Xylulose 5-phosphate. Reaction R01641.
Step 4: D-Xylulose 5-phosphate <=> D-Ribulose 5-phosphate. D-Ribulose 5-phosphate <=> D-Xylulose 5-phosphate (R01529, EC 5.1.3.1). Catalysed by ribulose-phosphate 3-epimerase: rpe (QP939_48505).
Step 5: D-Ribulose 5-phosphate <=> D-Ribose 5-phosphate. D-Ribose 5-phosphate <=> D-Ribulose 5-phosphate (R01056, EC 5.3.1.6). Catalysed by ribose 5-phosphate isomerase B: QP939_28135.

Citrate cycle, first carbon oxidation, oxaloacetate => 2-oxoglutarate (module M00010, complete in this genome):
Step 1: Oxaloacetate + Acetyl-CoA <=> Citrate. Citrate + CoA <=> Acetyl-CoA + H2O + Oxaloacetate (R00351, EC 2.3.3.1). Catalysed by citrate synthase: QP939_18690, QP939_39650.
Step 2: Citrate => Isocitrate. Citrate <=> cis-Aconitate + H2O (R01325, EC 4.2.1.3). Catalysed by aconitate hydratase A / 2-methylisocitrate dehydratase: acnA (QP939_39150), acnA (QP939_45160). Then: Isocitrate <=> cis-Aconitate + H2O (R01900, EC 4.2.1.3). Catalysed by aconitate hydratase A / 2-methylisocitrate dehydratase: acnA. Alternatively: Citrate <=> Isocitrate (R01324, EC 4.2.1.3). Catalysed by aconitate hydratase A / 2-methylisocitrate dehydratase: acnA.
Step 3: Isocitrate => 2-Oxoglutarate. Reaction R01899 then R00268 or R00267 or R00709.

Reductive pentose phosphate cycle (Calvin cycle) (module M00165, partly present):
Step 1: CO2 + D-Ribulose 1,5-bisphosphate => 3-Phospho-D-glycerate. Reaction R00024.
Step 2: 3-Phospho-D-glycerate <=> 3-Phospho-D-glyceroyl phosphate. Reaction R01512.
Step 3: 3-Phospho-D-glyceroyl phosphate <=> D-Glyceraldehyde 3-phosphate. Reaction R01061 (gap), as in step 6 of module M00001.
Step 4: D-Glyceraldehyde 3-phosphate <=> Glycerone phosphate. Reaction R01015 (tpiA), as in step 5 of module M00001.
Step 5: D-Glyceraldehyde 3-phosphate + Glycerone phosphate <=> D-Fructose 1,6-bisphosphate. Reaction R01068 (fbaA, QP939_33980), as in step 4 of module M00001.
Step 6: D-Fructose 1,6-bisphosphate => D-Fructose 6-phosphate. D-Fructose 1,6-bisphosphate + H2O <=> D-Fructose 6-phosphate + Orthophosphate (R00762, EC 3.1.3.11). Catalysed by fructose-1,6-bisphosphatase II: glpX (QP939_04935), glpX (QP939_22270).
Step 7: D-Fructose 6-phosphate + D-Glyceraldehyde 3-phosphate <=> D-Erythrose 4-phosphate + D-Xylulose 5-phosphate. Reaction R01067.
Step 8: D-Erythrose 4-phosphate + Glycerone phosphate => Sedoheptulose 1,7-bisphosphate. Sedoheptulose 1,7-bisphosphate <=> Glycerone phosphate + D-Erythrose 4-phosphate (R01829, EC 4.1.2.13). Catalysed by fructose-bisphosphate aldolase, class II: fbaA; fructose-bisphosphate aldolase, class I: QP939_33980.
Step 9: From the product of step 7: D-Erythrose 4-phosphate + D-Fructose 6-phosphate <=> Sedoheptulose 7-phosphate + D-Glyceraldehyde 3-phosphate. Reaction R08575 (tal), as in step 2 of module M00007.
Step 10: From the product of step 8: Sedoheptulose 1,7-bisphosphate => Sedoheptulose 7-phosphate. Reaction R01845.
Step 11: Sedoheptulose 7-phosphate + D-Glyceraldehyde 3-phosphate <=> D-Ribose 5-phosphate + D-Xylulose 5-phosphate. Reaction R01641.
Step 12: D-Ribose 5-phosphate <=> D-Ribulose 5-phosphate. Reaction R01056 (QP939_28135), as in step 5 of module M00007.
Step 13: From the product of step 11: D-Xylulose 5-phosphate <=> D-Ribulose 5-phosphate. Reaction R01529 (rpe), as in step 4 of module M00007.
Step 14: D-Ribulose 5-phosphate => D-Ribulose 1,5-bisphosphate. Reaction R01523.

Glyoxylate cycle (module M00012, partly present):
Step 1: Acetyl-CoA + Oxaloacetate <=> Citrate. Reaction R00351 (QP939_18690, QP939_39650), as in step 1 of module M00010.
Step 2: Citrate => cis-Aconitate. Reaction R01325 (acnA), as in step 2 of module M00010.
Step 3: cis-Aconitate => Isocitrate. Reaction R01900 (acnA), as in step 2 of module M00010.
Step 4: Isocitrate => Glyoxylate. Isocitrate <=> Succinate + Glyoxylate (R00479, EC 4.1.3.1). Catalysed by isocitrate/methylisocitrate lyase: aceA (QP939_02650).
Step 5: Acetyl-CoA + Glyoxylate <=> (S)-Malate. (S)-Malate + CoA <=> Acetyl-CoA + H2O + Glyoxylate (R00472, EC 2.3.3.9). Catalysed by malate synthase: aceB (QP939_01260), aceB (QP939_02645).
Step 6: (S)-Malate <=> Oxaloacetate. Reaction R00342.

Glycine cleavage system (module M00621, partly present):
Step 1: Glycine + Lipoylprotein <=> [Protein]-S8-aminomethyldihydrolipoyllysine + CO2 (R03425, EC 1.4.4.2). Catalysed by glycine cleavage system P protein (glycine dehydrogenase): gcvP (QP939_01830).
Step 2: [Protein]-S8-aminomethyldihydrolipoyllysine + Tetrahydrofolate => Dihydrolipoylprotein + 5,10-Methylenetetrahydrofolate + Ammonia. Reaction R04125.
Step 3: Dihydrolipoylprotein => Lipoylprotein. Dihydrolipoylprotein + NAD+ <=> Lipoylprotein + NADH + H+ (R03815, EC 1.8.1.4). Catalysed by dihydrolipoyl dehydrogenase: lpdA (QP939_27415), lpdA (QP939_51665).
Step 4: From the substrate of step 2: Glycine + Tetrahydrofolate => Ammonia + 5,10-Methylenetetrahydrofolate. Glycine + Tetrahydrofolate + NAD+ <=> 5,10-Methylenetetrahydrofolate + Ammonia + CO2 + NADH + H+ (R01221, EC 1.4.1.27). Catalysed by glycine cleavage system P protein (glycine dehydrogenase): gcvP; dihydrolipoyl dehydrogenase: lpdA; glycine cleavage system H protein: gcvH (QP939_01820), gcvH (QP939_38965).

Further reactions:
* 3-Hydroxypropionyl-CoA => Propenoyl-CoA. 3-Hydroxypropionyl-CoA <=> Propenoyl-CoA + H2O (R03045, EC 4.2.1.17). Catalysed by 3-hydroxyacyl-CoA dehydrogenase / enoyl-CoA hydratase / 3-hydroxybutyryl-CoA epimerase: QP939_23170.
* (S)-Methylmalonyl-CoA => (R)-Methylmalonyl-CoA. (R)-Methylmalonyl-CoA <=> (S)-Methylmalonyl-CoA (R02765, EC 5.1.99.1). Catalysed by methylmalonyl-CoA/ethylmalonyl-CoA epimerase: mce (QP939_03015).
* Succinate <=> Fumarate. Quinone + Succinate <=> Hydroquinone + Fumarate (R02164, EC 1.3.5.1). Catalysed by succinate dehydrogenase flavoprotein subunit: sdhA (QP939_08330); succinate dehydrogenase cytochrome b subunit: sdhC (QP939_08320).
* Crotonoyl-CoA <=> (S)-3-Hydroxybutanoyl-CoA. (S)-3-Hydroxybutanoyl-CoA <=> Crotonoyl-CoA + H2O (R03026, EC 4.2.1.17). Catalysed by 3-hydroxyacyl-CoA dehydrogenase / enoyl-CoA hydratase / 3-hydroxybutyryl-CoA epimerase: QP939_23170.
* (S)-3-Hydroxybutanoyl-CoA <=> Acetoacetyl-CoA. (S)-3-Hydroxybutanoyl-CoA + NAD+ <=> Acetoacetyl-CoA + NADH + H+ (R01975, EC 1.1.1.35). Catalysed by 3-hydroxyacyl-CoA dehydrogenase / enoyl-CoA hydratase / 3-hydroxybutyryl-CoA epimerase: QP939_23170.
* Acetyl-CoA <=> Pyruvate. 2 Reduced ferredoxin + Acetyl-CoA + CO2 + 2 H+ <=> 2 Oxidized ferredoxin + Pyruvate + CoA (R01196, EC 1.2.7.11). Catalysed by 2-oxoglutarate/2-oxoacid ferredoxin oxidoreductase subunit alpha: QP939_09700; 2-oxoglutarate/2-oxoacid ferredoxin oxidoreductase subunit beta: QP939_09705.
* Succinate <=> Succinyl-CoA. ATP + Succinate + CoA <=> ADP + Orthophosphate + Succinyl-CoA (R00405, EC 6.2.1.5). Catalysed by succinyl-CoA synthetase alpha subunit: sucD (QP939_08605), sucD (QP939_40760); succinyl-CoA synthetase beta subunit: sucC (QP939_08610), sucC (QP939_40755).
* (2S)-Ethylmalonyl-CoA <=> (2R)-Ethylmalonyl-CoA (R09979, EC 5.1.99.1). Catalysed by methylmalonyl-CoA/ethylmalonyl-CoA epimerase: mce.
* Pyruvate => Oxaloacetate. ATP + Pyruvate + HCO3- <=> ADP + Orthophosphate + Oxaloacetate (R00344, EC 6.4.1.1). Catalysed by pyruvate carboxylase: QP939_02065.
* Succinyl-CoA <=> 2-Oxoglutarate. 2 Reduced ferredoxin + Succinyl-CoA + CO2 + 2 H+ <=> 2 Oxidized ferredoxin + 2-Oxoglutarate + CoA (R01197, EC 1.2.7.11, 1.2.7.3). Catalysed by 2-oxoglutarate/2-oxoacid ferredoxin oxidoreductase subunit alpha: QP939_09700; 2-oxoglutarate/2-oxoacid ferredoxin oxidoreductase subunit beta: QP939_09705.
* Glycine => L-Serine. 5,10-Methylenetetrahydrofolate + Glycine + H2O <=> Tetrahydrofolate + L-Serine (R00945, EC 2.1.2.1). Catalysed by glycine hydroxymethyltransferase: glyA (QP939_01815), glyA (QP939_16990), glyA (QP939_25110).
* Acetate => Acetyl-CoA. ATP + Acetate + CoA <=> AMP + Diphosphate + Acetyl-CoA (R00235, EC 6.2.1.1). Catalysed by acetyl-CoA synthetase: QP939_35490.
* Propanoyl-CoA => Propenoyl-CoA. Propanoyl-CoA + Oxygen <=> Propenoyl-CoA + Hydrogen peroxide (R12356, EC 1.3.3.6). Catalysed by acyl-CoA oxidase: QP939_22150.
* (Z)-But-2-ene-1,2,3-tricarboxylate <=> (2S,3R)-3-Hydroxybutane-1,2,3-tricarboxylate. (2S,3R)-3-Hydroxybutane-1,2,3-tricarboxylate <=> (Z)-But-2-ene-1,2,3-tricarboxylate + H2O (R04425, EC 4.2.1.99). Catalysed by aconitate hydratase A / 2-methylisocitrate dehydratase: acnA.
* Pyruvate => Acetyl-CoA. Pyruvate + CoA + NAD+ <=> Acetyl-CoA + CO2 + NADH + H+ (R00209, EC 1.2.1.104). Catalysed by pyruvate dehydrogenase E1 component: QP939_00880; dihydrolipoyl dehydrogenase: lpdA.
* Butanoyl-CoA => Crotonoyl-CoA. Butanoyl-CoA + FAD <=> FADH2 + Crotonoyl-CoA (R01175, EC 1.3.3.6). Catalysed by acyl-CoA oxidase: QP939_22150.
* Crotonoyl-CoA => Butanoyl-CoA. Butanoyl-CoA + NADP+ <=> Crotonoyl-CoA + NADPH + H+ (R09738, EC 1.3.1.86). Catalysed by crotonyl-CoA reductase: ccrA (QP939_03030).
* 2-Oxoglutarate => Succinyl-CoA. 2-Oxoglutarate + CoA + NAD+ <=> Succinyl-CoA + CO2 + NADH + H+ (R08549, EC 1.2.1.105). Catalysed by dihydrolipoyl dehydrogenase: lpdA.
* alpha-D-Glucose 6-phosphate <=> beta-D-Fructose 6-phosphate (R02740, EC 5.3.1.9). Catalysed by glucose-6-phosphate isomerase: QP939_48310.
* L-Serine => Ammonia + Pyruvate. L-Serine <=> Pyruvate + Ammonia (R00220, EC 4.3.1.19). Catalysed by threonine dehydratase: QP939_31880.
* Formate => CO2. Formate + NAD+ <=> H+ + CO2 + NADH (R00519, EC 1.17.1.9). Catalysed by formate dehydrogenase major subunit: fdh (QP939_38410).

Modules complete in this genome:
* Serine biosynthesis, glycerate-3P => serine (M00020)
* Formaldehyde assimilation, ribulose monophosphate pathway (M00345)
* Citrate cycle, first carbon oxidation, oxaloacetate => 2-oxoglutarate (M00010)
* Glycolysis, core module involving three-carbon compounds (M00002)
* Pentose phosphate pathway, oxidative phase, glucose-6P => ribulose-5P (M00006)
* Glycolysis (Embden-Meyerhof pathway), glucose => pyruvate (M00001)
* Pentose phosphate pathway, non-oxidative phase, fructose-6P => ribose-5P (M00007)
* Entner-Doudoroff pathway, glucose-6P => glyceraldehyde-3P + pyruvate (M00008)
